Cardiolipin Biosynthesis CL(18:1(9Z)/18:4(6Z,9Z,12Z,15Z)/20:2(11Z,14Z)/16:0) (PW298110)

Organism: Mus musculus
Category: Metabolic
Propagated by homology from PW216737

Reactions among these elements
1. Dihydroxyacetone phosphate + NADH => Glycerol 3-phosphate + NAD; enzyme: Glycerol-3-phosphate dehydrogenase [NAD(+)], cytoplasmic (Gpd1)
2. Oleoyl-CoA + Glycerol 3-phosphate => Coenzyme A + LysoPA(18:1(9Z)/0:0); enzyme: Glycerol-3-phosphate acyltransferase (Gpam), glycerol-3-phosphate acyltransferase
3. LysoPA(18:1(9Z)/0:0) + Stearidonoyl-CoA => Coenzyme A + PA(18:1(9Z)/18:4(6Z,9Z,12Z,15Z)); enzyme: 1-Acyl-sn-glycerol-3-phosphate acyltransferase epsilon

Proteins
Glycerol-3-phosphate dehydrogenase [NAD(+)], cytoplasmic (Gpd1, P13707); Glycerol-3-phosphate dehydrogenase [NAD(+)], cytoplasmic (Gpd1, Q5DTS5); 1-Acyl-sn-glycerol-3-phosphate acyltransferase epsilon (Agpat5, Q9D1E8); 1-acyl-sn-glycerol-3-phosphate acyltransferase epsilon (Agpat5, Q8CGN6); Phosphatidate cytidylyltransferase 2 (Cds2, Q99L43); Phosphatidate cytidylyltransferase 2 (Cds2, Q6NSU1); CDP-diacylglycerol--glycerol-3-phosphate 3-phosphatidyltransferase, mitochondrial (Pgs1, Q8BHF7); CDP-diacylglycerol--glycerol-3-phosphate 3-phosphatidyltransferase, mitochondrial (Pgs1, Q8R4R7); Phosphatidylglycerophosphatase and protein-tyrosine phosphatase 1 (Ptpmt1, Q66GT5); Phosphatidylglycerophosphatase and protein-tyrosine phosphatase 1 (Ptpmt1, Q9D622); Glycerol-3-phosphate acyltransferase; Cardiolipin synthase

Genes in the diagram
Gpam, Crls1

Metabolites
Coenzyme A; Cytidine monophosphate; Cytidine triphosphate; Dihydroxyacetone phosphate; Glycerol 3-phosphate; Hydrogen Ion; LysoPA(18:1(9Z)/0:0); NAD; NADH; Oleoyl-CoA; PA(18:1(9Z)/18:4(6Z,9Z,12Z,15Z)); PG(16:0/16:0); Phosphate; Pyrophosphate; Stearidonoyl-CoA; Water

Summary
Cardiolipin (CL) is an important component of the inner mitochondrial membrane where it constitutes about 20% of the total lipid composition. It is essential for the optimal function of numerous enzymes that are involved in mitochondrial energy metabolism (Wikipedia). Cardiolipin biosynthesis occurs mainly in the mitochondria, but there also exists an alternative synthesis route for CDP-diacylglycerol that takes place in the endoplasmic reticulum. This second route may supplement this pathway. All membrane-localized enzymes are coloured dark green in the image. First, dihydroxyacetone phosphate (or glycerone phosphate) from glycolysis is used by the cytosolic enzyme glycerol-3-phosphate dehydrogenase [NAD(+)] to synthesize sn-glycerol 3-phosphate. Second, the mitochondrial outer membrane enzyme glycerol-3-phosphate acyltransferase esterifies an acyl-group to the sn-1 position of sn-glycerol 3-phosphate to form 1-acyl-sn-glycerol 3-phosphate (lysophosphatidic acid or LPA). Third, the enzyme 1-acyl-sn-glycerol-3-phosphate acyltransferase converts LPA into phosphatidic acid (PA or 1,2-diacyl-sn-glycerol 3-phosphate) by esterifying an acyl-group to the sn-2 position of the glycerol backbone. PA is then transferred to the inner mitochondrial membrane to continue cardiolipin synthesis. Fourth, magnesium-dependent phosphatidate cytidylyltransferase catalyzes the conversion of PA into CDP-diacylglycerol. Fifth, CDP-diacylglycerol--glycerol-3-phosphate 3-phosphatidyltransferase synthesizes phosphatidylglycerophosphate (PGP). Sixth, phosphatidylglycerophosphatase and protein-tyrosine phosphatase dephosphorylates PGP to form phosphatidylglycerol (PG). Last, cardiolipin synthase catalyzes the synthesis of cardiolipin by transferring a phosphatidyl group from a second CDP-diacylglycerol to PG. It requires a divalent metal cation cofactor.